AGORA 1.03 Streptococcus constellatus subsp. pharyngis SK1060: Miscellaneous
Organism: Streptococcus constellatus subsp. pharyngis SK1060
3 reactions and 1 gene.

1. NADH peroxidase (H202D)
   Hydrogen peroxide + H+ + NADH ⇌ 2 H2O + NAD+  (cytosol)
   Genes: ((g.23362.CDS.895)) or ((g.23362.CDS.895))

2. Carboxylic Acid Dissociation (H2CO3D)
   CO2 + H2O ⇌ H+ + Bicarbonate  (cytosol)

3. Inorganic Triphosphatase (PPA2), EC 3.6.1.25
   H2O + triphosphate(5-) → H+ + phosphate + Diphosphate  (cytosol)